Tyrosine, Tryptophan, and Phenylalanine Metabolism in Corynebacterium glutamicum ATCC 13032
Subsystem of iCW773 (xueliang20/MPECMM), a genome-scale metabolic model of Corynebacterium glutamicum ATCC 13032. It holds 21 reactions and 21 genes.

1. 3-deoxy-D-arabino-heptulosonate 7-phosphate synthetase, EC 2.5.1.54
   H2O + Phosphoenolpyruvate + D-Erythrose 4-phosphate → Phosphate + 2-Dehydro-3-deoxy-D-arabino-heptonate 7-phosphate  (cytosol)
   Genes: cg1129 and cg2391

2. 3-dehydroquinate synthase, EC 4.2.3.4
   2-Dehydro-3-deoxy-D-arabino-heptonate 7-phosphate → Phosphate + 3-Dehydroquinate  (cytosol)
   Genes: cg1827

3. 3-dehydroquinate dehydratase, irreversible, EC 4.2.1.10
   3-Dehydroquinate → H2O + 3-Dehydroshikimate  (cytosol)
   Genes: cg0503

4. shikimate dehydrogenase, EC 1.1.1.25
   H+ + NADPH + 3-Dehydroshikimate ⇌ NADP+ + Shikimate  (cytosol)
   Genes: cg0504 and cg1283 and cg1835

5. shikimate kinase, EC 2.7.1.71
   ATP + Shikimate → H+ + ADP + Shikimate 5-phosphate  (cytosol)
   Genes: cg1828

6. 3-phosphoshikimate 1-carboxyvinyltransferase, EC 2.5.1.19
   Phosphoenolpyruvate + Shikimate 5-phosphate ⇌ Phosphate + 5-O-(1-Carboxyvinyl)-3-phosphoshikimate  (cytosol)
   Genes: cg0873

7. chorismate synthase, EC 4.2.3.5
   5-O-(1-Carboxyvinyl)-3-phosphoshikimate → Phosphate + chorismate  (cytosol)
   Genes: cg1829

8. chorismate mutase, EC 5.4.99.5
   chorismate → Prephenate  (cytosol)
   Genes: cg0975

9. prephenate dehydratase, EC 4.2.1.51
   H+ + Prephenate → H2O + CO2 + Phenylpyruvate  (cytosol)
   Genes: cg3207

10. phenylalanine transaminase, EC 2.6.1.9
   L-Glutamate + Phenylpyruvate ⇌ 2-Oxoglutarate + L-Phenylalanine  (cytosol)
   Genes: cg0267 or cg2304

11. tyrosine transaminase, EC 2.6.1.9
   L-Glutamate + 3-(4-Hydroxyphenyl)pyruvate ⇌ 2-Oxoglutarate + L-Tyrosine  (cytosol)
   Genes: cg0267 or cg2304

12. prephenate dehydrogenase, EC 1.3.1.12
   NAD+ + Prephenate → NADH + CO2 + 3-(4-Hydroxyphenyl)pyruvate  (cytosol)
   Genes: cg0279

13. anthranilate synthase, EC 4.1.3.27
   chorismate + L-Glutamine → H+ + Pyruvate + L-Glutamate + Anthranilate  (cytosol)
   Genes: cg3359 and cg3360

14. anthranilate phosphoribosyltransferase, EC 2.4.2.18
   5-Phospho-alpha-D-ribose 1-diphosphate + Anthranilate → Diphosphate + N-(5-Phospho-D-ribosyl)anthranilate  (cytosol)
   Genes: cg3361

15. phosphoribosylanthranilate isomerase (irreversible), EC 4.1.1.48
   N-(5-Phospho-D-ribosyl)anthranilate → 1-(2-Carboxyphenylamino)-1-deoxy-D-ribulose 5-phosphate  (cytosol)
   Genes: cg3362

16. indole-3-glycerol-phosphate synthase, EC 4.1.1.48
   H+ + 1-(2-Carboxyphenylamino)-1-deoxy-D-ribulose 5-phosphate → H2O + CO2 + C'-(3-Indolyl)-glycerol 3-phosphate  (cytosol)
   Genes: cg3362

17. tryptophan synthase (indoleglycerol phosphate), EC 4.2.1.20
   L-Serine + C'-(3-Indolyl)-glycerol 3-phosphate → H2O + L-Tryptophan + Glyceraldehyde 3-phosphate  (cytosol)
   Genes: cg3363 and cg3364

18. tryptophan synthase (indoleglycerol phosphate), EC 4.2.1.20
   C'-(3-Indolyl)-glycerol 3-phosphate → Glyceraldehyde 3-phosphate + Indole  (cytosol)
   Genes: cg3363 and cg3364

19. tryptophan synthase (indole), EC 4.2.1.20
   L-Serine + Indole → H2O + L-Tryptophan  (cytosol)
   Genes: cg3363 and cg3364

20. indoleglycerol phosphate synthetase, EC 4.1.1.48
   1-(2-Carboxyphenylamino)-1-deoxy-D-ribulose 5-phosphate → H2O + CO2 + C'-(3-Indolyl)-glycerol 3-phosphate  (cytosol)
   Genes: cg3362

21. phospho-L-tyrosine phosphatase
   ATP [cytosol] + H2O [cytosol] + L-Tyrosine [extracellular space] → H+ [cytosol] + ADP [cytosol] + Phosphate [cytosol] + L-Tyrosine [cytosol]